One subsystem of 818.1357 (emmamglass/ProbioticsAndWomensHealth), a genome-scale metabolic model of Bacteroides thetaiotaomicron: 4 reactions and 2 genes.
The model file names no subsystems; reactions are grouped by the subsystem or pathway that their identifiers have in BiGG, VMH, KEGG or MetaCyc, so a group may be only a fragment of its pathway.
Gene identifiers with a prefix, such as maad:AZF01_05250, appear to be sequence matches in KEGG and can belong to other species.

1. Glycochenodeoxycholate amidohydrolase, EC 3.5.1.24
   Glycochenodeoxycholate + H2O <-> Chenodiol + Glycine  (cytosol)
   Genes: maad:AZF01_05250 or mmed:Mame_02196

2. Glycocholate amidohydrolase, EC 3.5.1.24
   Glycocholate + H2O <-> Cholate + Glycine  (cytosol)
   Genes: maad:AZF01_05250 or mmed:Mame_02196

3. Taurocholate amidohydrolase, EC 3.5.1.24
   Taurocholate + H2O <-> Taurine + Cholate  (cytosol)
   Genes: maad:AZF01_05250 or mmed:Mame_02196

4. chenodeoxycholoyltaurine amidohydrolase, EC 3.5.1.24, 3.5.1.74
   Taurochenodeoxycholate + H2O <-> Taurine + Chenodiol  (cytosol)
   Genes: maad:AZF01_05250 or mmed:Mame_02196

Subsystem: Primary bile acid biosynthesis